AGORA2 Staphylococcus aureus M1015: NAD metabolism
Organism: Staphylococcus aureus M1015
10 reactions and 8 genes.

1. NAD Kinase (NADK), EC 2.7.1.23
   ATP + NAD+ -> ADP + H+ + NADP+  (cytosol)
   Genes: U55_RS09370
   Rhea 18632; KEGG R00104; MetaNetX MNXR101882

2. NAD kinase (dTTP) (NADK2), EC 2.7.1.23
   dTTP + NAD+ -> dTDP + H+ + NADP+  (cytosol)
   Genes: U55_RS09370
   MetaNetX MNXR94325

3. Purine-Nucleoside Phosphorylase (PNP), EC 2.4.2.-, 2.4.2.1
   phosphate + N-Ribosylnicotinamide <-> H+ + Nicotinamide + alpha-D-Ribose 1-phosphate  (cytosol)
   Genes: U55_RS15030 or U55_RS04645
   KEGG R02294; MetaNetX MNXR103048

4. nicotinamidase (NNAM), EC 3.5.1.19
   H2O + Nicotinamide -> Nicotinate + Ammonium  (cytosol)
   Genes: U55_RS14350
   MetaNetX MNXR83458

5. NAPRTase (NAPRT), EC 2.4.2.11
   H+ + Nicotinate + 5-Phospho-alpha-D-ribose 1-diphosphate -> Nicotinate D-ribonucleotide + Diphosphate  (cytosol)
   Genes: U55_RS14325
   MetaNetX MNXR101910

6. Nicotinate-Nucleotide Adenylyltransferase (NNATr), EC 2.7.7.1, 2.7.7.18
   ATP + H+ + Nicotinate D-ribonucleotide -> Deamino-NAD+ + Diphosphate  (cytosol)
   Genes: 1158709.3.1700_4.peg
   Rhea 22863; KEGG R03005; MetaNetX MNXR101978

7. NAD synthase (nh3) (NADS1), EC 6.3.1.5, 6.3.5.1
   ATP + Deamino-NAD+ + Ammonium -> AMP + H+ + NAD+ + Diphosphate  (cytosol)
   Genes: 1158709.3.2015.peg
   Rhea 21191; KEGG R00189; MetaNetX MNXR101897

8. Nicotinate-nucleotide dimethylbenzimidazole phosphoribosyltransferase (NNDMBRT), EC 2.4.2.21
   5,6-Dimethylbenzimidazole + Nicotinate D-ribonucleotide -> N1-(5-Phospho-alpha-D-ribosyl)-5,6-dimethylbenzimidazole + H+ + Nicotinate  (cytosol)
   MetaNetX MNXR3837

9. nucleotide phosphatase (NP1_r), EC 2.4.2.1
   H+ + Nicotinate + alpha-D-Ribose 1-phosphate <-> Nicotinate D-ribonucleoside + phosphate  (cytosol)
   Genes: U55_RS15030 or U55_RS04645
   MetaNetX MNXR3856

10. Nicotinate D-Ribonucleotide Phosphohydrolase (NT5C), EC 3.1.3.-, 3.1.3.5
   H2O + Nicotinate D-ribonucleotide -> Nicotinate D-ribonucleoside + phosphate  (cytosol)
   Genes: U55_RS17965
   Rhea 30938; KEGG R03346; MetaNetX MNXR102027